Oxidative Phosphorylation in an organism or community that the file does not name
Subsystem of bin_36_metaspades (gzampieri/coco_paper), a genome-scale metabolic model of an organism or community that the file does not name. It holds 8 reactions and 8 genes.
The model file names no subsystems; reactions are grouped by the subsystem or pathway that their identifiers have in BiGG, VMH, KEGG or MetaCyc, so a group may be only a fragment of its pathway.

reaction | equation | compartment | EC | gene rule | PMID
Calcium transport via ABC system | ATP [cytosol] + H2O [cytosol] + Calcium [extracellular space] → ADP [cytosol] + Calcium [cytosol] + H+ [cytosol] + Phosphate [cytosol] | several | 3.6.3.8 | bin_36_metaspades__3_111 | -
Dimethyl sulfoxide reductase (Demethylmenaquinol 8) | 2-Demethylmenaquinol 8 [cytosol] + Dimethyl sulfoxide [extracellular space] → 2-Demethylmenaquinone 8 [cytosol] + Dimethyl sulfide [extracellular space] + H2O [extracellular space] | several | - | - | -
Hydrogenase (ubiquinone-8: 2 protons) | 2 H+ [cytosol] + H2 [cytosol] + Ubiquinone-8 [cytosol] → Ubiquinol-8 [cytosol] + 2 H+ [extracellular space] | several | - | bin_36_metaspades__1_243 | -
Hydrogenase (ubiquinone-8: 2 protons) (periplasm) | 2 H+ [cytosol] + H2 [cytosol] + Ubiquinone-8 [cytosol] → Ubiquinol-8 [cytosol] + 2 H+ [periplasm] | several | - | bin_36_metaspades__1_243 | -
L-Lactate dehydrogenase (ubiquinone) | L-Lactate + Ubiquinone-8 → Pyruvate + Ubiquinol-8 | cytosol | 1.1.2.3 | bin_36_metaspades__1_261 | -
L-Lactate dehydrogenase (menaquinone) | L-Lactate + Menaquinone 8 → Menaquinol 8 + Pyruvate | cytosol | 1.1.2.3 | bin_36_metaspades__1_261 | -
NADH dehydrogenase (menaquinone-8 & 3 protons) (periplasm) | 4 H+ [cytosol] + Menaquinone 8 [cytosol] + NADH [cytosol] → Menaquinol 8 [cytosol] + NAD+ [cytosol] + 3 H+ [periplasm] | several | 1.6.5.3 | bin_36_metaspades__1_102 and bin_36_metaspades__1_99 | -
Thioredoxin reductase (NADPH) | H+ + NADPH + Oxidized thioredoxin → NADP+ + Reduced thioredoxin | cytosol | 1.8.1.9 | bin_36_metaspades__1_144 or bin_36_metaspades__2_134 or bin_36_metaspades__3_265 | -